AGORA2 Pseudomonas fragi A22: Glycerophospholipid metabolism (part 2 of 2)
Organism: Pseudomonas fragi A22
171 reactions and 24 genes.
Reactions are grouped by the subsystem they have in other AGORA2 strains.

88. isotetradecanoyl-1-acylglycerol-3-phosphate O-acyltransferase, EC 2.3.1.51
   1-isotetradecanoyl-sn-glycerol 3-phosphate (12-methyl-tridecanoyl, iso-C14) + fa1coa,Iso-C14:0 CoA Isotetradecanoyl-CoA => Coenzyme A + proton + 1,2-diisotetradecanoyl-sn-glycerol 3-phosphate (12-methyl-tridecanoyl, iso-C14)  (cytoplasm)
   Genes: O5G_RS0117010 or O5G_RS0106200 or O5G_RS0115450

89. isotetradecanoyl-phosphatidate cytidylyltransferase, EC 2.7.7.41
   CTP + proton + 1,2-diisotetradecanoyl-sn-glycerol 3-phosphate (12-methyl-tridecanoyl, iso-C14) => CDP-1,2-diisotetradecanoylglycerol (12-methyl-tridecanoyl, iso-C14) + Diphosphate  (cytoplasm)
   Genes: O5G_RS0106350

90. isotetradecanoyl-CDPdiacylglycerolsn-glycerol-3-phosphate 3-phosphatidyltransferase, EC 2.7.8.5
   CDP-1,2-diisotetradecanoylglycerol (12-methyl-tridecanoyl, iso-C14) + Glycerol 3-phosphate => CMP + proton + Phosphatidylglycerophosphate (12-methyltridecanoyl, iso-C14)  (cytoplasm)
   Genes: O5G_RS0123085

91. isotetradecanoyl-CDPdiacylglycerol-serine O-phosphatidyltransferase, EC 2.7.8.8
   CDP-1,2-diisotetradecanoylglycerol (12-methyl-tridecanoyl, iso-C14) + L-serine => CMP + proton + Phosphatidylserine (12-methyl-tridecanoyl, iso-C14)  (cytoplasm)
   Genes: O5G_RS0118690 or O5G_RS0113100

92. isotetradecanoyl-phosphatidylserine decarboxylase, EC 4.1.1.65
   proton + Phosphatidylserine (12-methyl-tridecanoyl, iso-C14) => Carbon dioxide + Phosphatidylethanolamine (12-methyl-tridecanoyl, iso-C14)  (cytoplasm)
   Genes: O5G_RS0110060

93. isopentadecanoyl-glycerol-3-phosphate O-acyltransferase, EC 2.3.1.15
   Glycerol 3-phosphate + proton + fa3coa,Iso-C15:0 CoA Isopentadecanoyl-CoA => 1-isopentadecanoyl-sn-glycerol 3-phosphate (13-methyl-tetradecanoyl, iso-C15) + Coenzyme A  (cytoplasm)
   Genes: O5G_RS0106455 or (O5G_RS0114350 and O5G_RS0104260)

94. isopentadecanoyl-1-acylglycerol-3-phosphate O-acyltransferase, EC 2.3.1.51
   1-isopentadecanoyl-sn-glycerol 3-phosphate (13-methyl-tetradecanoyl, iso-C15) + fa3coa,Iso-C15:0 CoA Isopentadecanoyl-CoA => Coenzyme A + proton + 1,2-diisopentadecanoyl-sn-glycerol 3-phosphate (13-methyl-tetradecanoyl, iso-C15)  (cytoplasm)
   Genes: O5G_RS0115450 or O5G_RS0106200 or O5G_RS0117010

95. isopentadecanoyl-phosphatidate cytidylyltransferase, EC 2.7.7.41
   CTP + proton + 1,2-diisopentadecanoyl-sn-glycerol 3-phosphate (13-methyl-tetradecanoyl, iso-C15) => CDP-1,2-diisopentadecanoylglycerol (13-methyl-tetradecanoyl, iso-C15) + Diphosphate  (cytoplasm)
   Genes: O5G_RS0106350

96. isopentadecanoyl-CDPdiacylglycerolsn-glycerol-3-phosphate 3-phosphatidyltransferase, EC 2.7.8.5
   CDP-1,2-diisopentadecanoylglycerol (13-methyl-tetradecanoyl, iso-C15) + Glycerol 3-phosphate => CMP + proton + Phosphatidylglycerophosphate (13-methyltetradecanoyl, iso-C15)  (cytoplasm)
   Genes: O5G_RS0123085

97. isopentadecanoyl-CDPdiacylglycerol-serine O-phosphatidyltransferase, EC 2.7.8.8
   CDP-1,2-diisopentadecanoylglycerol (13-methyl-tetradecanoyl, iso-C15) + L-serine => CMP + proton + Phosphatidylserine (13-methyl-tetradecanoyl, iso-C15)  (cytoplasm)
   Genes: O5G_RS0113100 or O5G_RS0118690

98. isopentadecanoyl-phosphatidylserine decarboxylase, EC 4.1.1.65
   proton + Phosphatidylserine (13-methyl-tetradecanoyl, iso-C15) => Carbon dioxide + Phosphatidylethanolamine (13-methyl-tetradecanoyl, iso-C15)  (cytoplasm)
   Genes: O5G_RS0110060

99. isohexadecanoyl-glycerol-3-phosphate O-acyltransferase, EC 2.3.1.15
   Glycerol 3-phosphate + proton + fa6coa,Iso-C16:0 CoA Isohexadecanoyl-CoA => 1-isohexadecanoyl-sn-glycerol 3-phosphate (14-methyl-pentadecanoyl, iso-C16) + Coenzyme A  (cytoplasm)
   Genes: O5G_RS0106455 or (O5G_RS0104260 and O5G_RS0114350)

100. isohexadecanoyl-1-acylglycerol-3-phosphate O-acyltransferase, EC 2.3.1.51
   1-isohexadecanoyl-sn-glycerol 3-phosphate (14-methyl-pentadecanoyl, iso-C16) + fa6coa,Iso-C16:0 CoA Isohexadecanoyl-CoA => Coenzyme A + proton + 1,2-diisohexadecanoyl-sn-glycerol 3-phosphate (14-methyl-pentadecanoyl, iso-C16)  (cytoplasm)
   Genes: O5G_RS0117010 or O5G_RS0106200 or O5G_RS0115450

101. isohexadecanoyl-phosphatidate cytidylyltransferase, EC 2.7.7.41
   CTP + proton + 1,2-diisohexadecanoyl-sn-glycerol 3-phosphate (14-methyl-pentadecanoyl, iso-C16) => CDP-1,2-diisohexadecanoylglycerol (14-methyl-pentadecanoyl, iso-C16) + Diphosphate  (cytoplasm)
   Genes: O5G_RS0106350

102. isohexadecanoyl-CDPdiacylglycerolsn-glycerol-3-phosphate 3-phosphatidyltransferase, EC 2.7.8.5
   CDP-1,2-diisohexadecanoylglycerol (14-methyl-pentadecanoyl, iso-C16) + Glycerol 3-phosphate => CMP + proton + Phosphatidylglycerophosphate (14-methylpentadecanoyl, iso-C16)  (cytoplasm)
   Genes: O5G_RS0123085

103. isohexadecanoyl-CDPdiacylglycerol-serine O-phosphatidyltransferase, EC 2.7.8.8
   CDP-1,2-diisohexadecanoylglycerol (14-methyl-pentadecanoyl, iso-C16) + L-serine => CMP + proton + Phosphatidylserine (14-methyl-pentadecanoyl, iso-C16)  (cytoplasm)
   Genes: O5G_RS0118690 or O5G_RS0113100

104. isohexadecanoyl-phosphatidylserine decarboxylase, EC 4.1.1.65
   proton + Phosphatidylserine (14-methyl-pentadecanoyl, iso-C16) => Carbon dioxide + Phosphatidylethanolamine (14-methyl-pentadecanoyl, iso-C16)  (cytoplasm)
   Genes: O5G_RS0110060

105. isoheptadecanoyl-glycerol-3-phosphate O-acyltransferase, EC 2.3.1.15
   Glycerol 3-phosphate + fa11coa, Iso-C17:0 CoA Isoheptadecanoyl-CoA => 1-isoheptadecanoyl-sn-glycerol 3-phosphate (15-methyl-hexadecanoyl, iso-C17) + Coenzyme A  (cytoplasm)
   Genes: O5G_RS0106455 or (O5G_RS0104260 and O5G_RS0114350)

106. isoheptadecanoyl-1-acylglycerol-3-phosphate O-acyltransferase, EC 2.3.1.51
   1-isoheptadecanoyl-sn-glycerol 3-phosphate (15-methyl-hexadecanoyl, iso-C17) + fa11coa, Iso-C17:0 CoA Isoheptadecanoyl-CoA => Coenzyme A + 1,2-diisoheptadecanoyl-sn-glycerol 3-phosphate (15-methyl-hexadecanoyl, iso-C17)  (cytoplasm)
   Genes: O5G_RS0117010 or O5G_RS0115450 or O5G_RS0106200

107. isoheptadecanoyl-phosphatidate cytidylyltransferase, EC 2.7.7.41
   CTP + proton + 1,2-diisoheptadecanoyl-sn-glycerol 3-phosphate (15-methyl-hexadecanoyl, iso-C17) => CDP-1,2-diisoheptadecanoylglycerol (15-methyl-hexadecanoyl, iso-C17) + Diphosphate  (cytoplasm)
   Genes: O5G_RS0106350

108. isoheptadecanoyl-CDPdiacylglycerolsn-glycerol-3-phosphate 3-phosphatidyltransferase, EC 2.7.8.5
   CDP-1,2-diisoheptadecanoylglycerol (15-methyl-hexadecanoyl, iso-C17) + Glycerol 3-phosphate => CMP + proton + Phosphatidylglycerophosphate (15-methyl-hexadecanoyl, iso-C17)  (cytoplasm)
   Genes: O5G_RS0123085

109. isoheptadecanoyl-Phosphatidylglycerophosphate phosphohydrolase, EC 3.1.3.27
   Water + Phosphatidylglycerophosphate (15-methyl-hexadecanoyl, iso-C17) => Phosphatidylglycerol (15-methyl-hexadecanoyl, iso-C17) + hydrogenphosphate  (cytoplasm)

110. isoheptadecanoyl-CDPdiacylglycerol-serine O-phosphatidyltransferase, EC 2.7.8.8
   CDP-1,2-diisoheptadecanoylglycerol (15-methyl-hexadecanoyl, iso-C17) + L-serine => CMP + proton + Phosphatidylserine (15-methyl-hexadecanoyl, iso-C17)  (cytoplasm)
   Genes: O5G_RS0118690 or O5G_RS0113100

111. isoheptadecanoyl-phosphatidylserine decarboxylase, EC 4.1.1.65
   proton + Phosphatidylserine (15-methyl-hexadecanoyl, iso-C17) => Carbon dioxide + Phosphatidylethanolamine (15-methyl-hexadecanoyl, iso-C17)  (cytoplasm)
   Genes: O5G_RS0110060

112. glycerol-3-phosphate cytidylyltransferase, EC 2.7.7.39
   CTP + Glycerol 3-phosphate + proton => CDPglycerol + Diphosphate  (cytoplasm)
   Genes: O5G_RS0121670

113. Glycerol-3-Phosphate Dehydrogenase (NAD), EC 1.1.1.94
   Glycerol 3-phosphate + Nicotinamide adenine dinucleotide <=> Dihydroxyacetone phosphate + proton + Nicotinamide adenine dinucleotide - reduced  (cytoplasm)
   Genes: O5G_RS0112675

114. glycerol-3-phosphate dehydrogenase (NADP), EC 1.1.1.94
   Glycerol 3-phosphate + Nicotinamide adenine dinucleotide phosphate => Dihydroxyacetone phosphate + proton + Nicotinamide adenine dinucleotide phosphate - reduced  (cytoplasm)
   Genes: O5G_RS0112675

115. glycerol-3-phosphate dehydrogenase (ubiquinone-8), EC 1.1.99.5
   Glycerol 3-phosphate + Ubiquinone-8 => Dihydroxyacetone phosphate + Ubiquinol-8  (cytoplasm)
   Genes: O5G_RS0102635

116. glycerol-3-phosphate dehydrogenase (menaquinone-8), EC 1.1.99.5
   Glycerol 3-phosphate + Menaquinone 8 => Dihydroxyacetone phosphate + Menaquinol 8  (cytoplasm)
   Genes: O5G_RS0102635

117. glycerol-3-phosphate dehydrogenase (demethylmenaquinone-8), EC 1.1.99.5
   2-Demethylmenaquinone 8 + Glycerol 3-phosphate => 2-Demethylmenaquinol 8 + Dihydroxyacetone phosphate  (cytoplasm)
   Genes: O5G_RS0102635

118. glycerol 3 phosphate dehydrogenase FAD irreversible
   Flavin adenine dinucleotide oxidized + Glycerol 3-phosphate => Dihydroxyacetone phosphate + Flavin adenine dinucleotide reduced  (cytoplasm)
   Genes: O5G_RS0102635

119. Phosphatidylserine syntase (n-C18:0), EC 2.7.8.8
   CDP-1,2-dioctadecanoylglycerol + L-serine => CMP + proton + phosphatidylserine (dioctadecanoyl, n-C18:0)  (cytoplasm)
   Genes: O5G_RS0113100 or O5G_RS0118690

120. Phosphatidylserine decarboxylase (n-C18:0), EC 4.1.1.65
   proton + phosphatidylserine (dioctadecanoyl, n-C18:0) => Carbon dioxide + phosphatidylethanolamine (dioctadecanoyl, n-C18:0)  (cytoplasm)
   Genes: O5G_RS0110060

121. diacylglycerol kinase (n-C12:0), EC 2.7.1.107
   1,2-Diacyl-sn-glycerol (didodecanoyl, n-C12:0) + ATP => ADP + proton + 1,2-didodecanoyl-sn-glycerol 3-phosphate  (cytoplasm)
   Genes: O5G_RS0103100

122. diacylglycerol kinase (n-C14:0), EC 2.7.1.107
   1,2-Diacyl-sn-glycerol (ditetradecanoyl, n-C14:0) + ATP => ADP + proton + 1,2-ditetradecanoyl-sn-glycerol 3-phosphate  (cytoplasm)
   Genes: O5G_RS0103100

123. diacylglycerol kinase (n-C14:1), EC 2.7.1.107
   1,2-Diacyl-sn-glycerol (ditetradec-7-enoyl, n-C14:1) + ATP => ADP + proton + 1,2-ditetradec-7-enoyl-sn-glycerol 3-phosphate  (cytoplasm)
   Genes: O5G_RS0103100

124. diacylglycerol kinase (n-C16:0), EC 2.7.1.107
   1,2-Diacyl-sn-glycerol (dihexadecanoyl, n-C16:0) + ATP => ADP + proton + 1,2-dihexadecanoyl-sn-glycerol 3-phosphate  (cytoplasm)
   Genes: O5G_RS0103100

125. diacylglycerol kinase (n-C16:1), EC 2.7.1.107
   1,2-Diacyl-sn-glycerol (dihexadec-9-enoyl, n-C16:1) + ATP => ADP + proton + 1,2-dihexadec-9-enoyl-sn-glycerol 3-phosphate  (cytoplasm)
   Genes: O5G_RS0103100

126. diacylglycerol kinase (n-C18:0), EC 2.7.1.107
   1,2-Diacyl-sn-glycerol (dioctadecanoyl, n-C18:0) + ATP => ADP + proton + 1,2-dioctadecanoyl-sn-glycerol 3-phosphate  (cytoplasm)
   Genes: O5G_RS0103100

127. diacylglycerol kinase (n-C18:1), EC 2.7.1.107
   1,2-Diacyl-sn-glycerol (dioctadec-11-enoyl, n-C18:1) + ATP => ADP + proton + 1,2-dioctadec-11-enoyl-sn-glycerol 3-phosphate  (cytoplasm)
   Genes: O5G_RS0103100

128. Glycerophosphodiester Phosphodiesterase (Glycerophosphocholine), EC 3.1.4.2, 3.1.4.46
   sn-Glycero-3-phosphocholine + Water => Choline + Glycerol 3-phosphate + proton  (cytoplasm)
   Genes: O5G_RS0105735 or O5G_RS0116685

129. anteisoheptadecanoyl-Diacylglycerol kinase, EC 2.7.1.107
   1,2-Dianteisoheptadecanoyl-sn-glycerol + ATP => ADP + proton + 1,2-dianteisoheptadecanoyl-sn-glycerol 3-phosphate (14-methyl-hexadecanoyl, anteiso-C17)  (cytoplasm)
   Genes: O5G_RS0103100

130. anteisopentadecanoyl-Diacylglycerol kinase, EC 2.7.1.107
   1,2-Dianteisopentadecanoyl-sn-glycerol + ATP => ADP + proton + 1,2-dianteisopentadecanoyl-sn-glycerol 3-phosphate (12-methyl-tetradecanoyl, anteiso-C15)  (cytoplasm)
   Genes: O5G_RS0103100

131. isoheptadecanoyl-Diacylglycerol kinase, EC 2.7.1.107
   1,2-Diisoheptadecanoyl-sn-glycerol + ATP => ADP + proton + 1,2-diisoheptadecanoyl-sn-glycerol 3-phosphate (15-methyl-hexadecanoyl, iso-C17)  (cytoplasm)
   Genes: O5G_RS0103100

132. isohexadecanoyl-Diacylglycerol kinase, EC 2.7.1.107
   1,2-Diisohexadecanoyl-sn-glycerol + ATP => ADP + proton + 1,2-diisohexadecanoyl-sn-glycerol 3-phosphate (14-methyl-pentadecanoyl, iso-C16)  (cytoplasm)
   Genes: O5G_RS0103100

133. isopentadecanoyl-Diacylglycerol kinase, EC 2.7.1.107
   1,2-Diisopentadecanoyl-sn-glycerol + ATP => ADP + proton + 1,2-diisopentadecanoyl-sn-glycerol 3-phosphate (13-methyl-tetradecanoyl, iso-C15)  (cytoplasm)
   Genes: O5G_RS0103100

134. isotetradecanoyl-Diacylglycerol kinase, EC 2.7.1.107
   1,2-Diisotetradecanoyl-sn-glycerol + ATP => ADP + proton + 1,2-diisotetradecanoyl-sn-glycerol 3-phosphate (12-methyl-tridecanoyl, iso-C14)  (cytoplasm)
   Genes: O5G_RS0103100

135. Lysophospholipase L1 (2-acylglycerophosphoethanolamine, n-C12:0), EC 3.1.1.5
   1-Acyl-sn-glycero-3-phosphoethanolamine (n-C12:0) + Water => laurate + sn-Glycero-3-phosphoethanolamine + proton  (cytoplasm)
   Genes: O5G_RS0105835 or O5G_RS0116050

136. Glycerophosphodiester phosphodiesterase (Glycerophosphoethanolamine), EC 3.1.4.46
   sn-Glycero-3-phosphoethanolamine + Water => Ethanolamine + Glycerol 3-phosphate + proton  (cytoplasm)
   Genes: O5G_RS0116685 or O5G_RS0105735

137. Lysophospholipase L1 (2-acylglycerophosphoethanolamine, n-C14:0), EC 3.1.1.5
   1-Acyl-sn-glycero-3-phosphoethanolamine (n-C14:0) + Water => sn-Glycero-3-phosphoethanolamine + proton + tetradecanoate (n-C14:0)  (cytoplasm)
   Genes: O5G_RS0105835 or O5G_RS0116050

138. Lysophospholipase L1 (2-acylglycerophosphoethanolamine, n-C14:1), EC 3.1.1.5
   1-Acyl-sn-glycero-3-phosphoethanolamine (n-C14:1) + Water => sn-Glycero-3-phosphoethanolamine + proton + tetradecenoate (n-C14:1)  (cytoplasm)
   Genes: O5G_RS0105835 or O5G_RS0116050

139. Lysophospholipase L1 (2-acylglycerophosphoethanolamine, n-C16:0), EC 3.1.1.5
   1-Acyl-sn-glycero-3-phosphoethanolamine (n-C16:0) + Water => sn-Glycero-3-phosphoethanolamine + proton + Hexadecanoate (n-C16:0)  (cytoplasm)
   Genes: O5G_RS0116050 or O5G_RS0105835

140. Lysophospholipase L1 (2-acylglycerophosphoethanolamine, n-C16:1), EC 3.1.1.5
   1-Acyl-sn-glycero-3-phosphoethanolamine (n-C16:1) + Water => sn-Glycero-3-phosphoethanolamine + proton + Hexadecenoate (n-C16:1)  (cytoplasm)
   Genes: O5G_RS0105835 or O5G_RS0116050

141. Lysophospholipase L1 (2-acylglycerophosphoethanolamine, n-C18:0), EC 3.1.1.5
   1-Acyl-sn-glycero-3-phosphoethanolamine (n-C18:0) + Water => sn-Glycero-3-phosphoethanolamine + proton + octadecanoate (n-C18:0)  (cytoplasm)
   Genes: O5G_RS0105835 or O5G_RS0116050

142. Lysophospholipase L1 (2-acylglycerophosphoethanolamine, n-C18:1), EC 3.1.1.5
   1-Acyl-sn-glycero-3-phosphoethanolamine (n-C18:1) + Water => sn-Glycero-3-phosphoethanolamine + proton + octadecenoate (n-C18:1)  (cytoplasm)
   Genes: O5G_RS0105835 or O5G_RS0116050

143. Lysophospholipase L1 (2-acylglycerophosphoglycerol, n-C12:0), EC 3.1.1.5
   1-Acyl-sn-glycero-3-phosphoglycerol (n-C12:0) + Water => laurate + Glycerophosphoglycerol + proton  (cytoplasm)
   Genes: O5G_RS0105835 or O5G_RS0116050

144. Glycerophosphodiester phosphodiesterase (Glycerophosphoglycerol), EC 3.1.4.46
   Glycerophosphoglycerol + Water => Glycerol 3-phosphate + Glycerol + proton  (cytoplasm)
   Genes: O5G_RS0116685 or O5G_RS0105735

145. Lysophospholipase L1 (2-acylglycerophosphoglycerol, n-C14:0), EC 3.1.1.5
   1-Acyl-sn-glycero-3-phosphoglycerol (n-C14:0) + Water => Glycerophosphoglycerol + proton + tetradecanoate (n-C14:0)  (cytoplasm)
   Genes: O5G_RS0116050 or O5G_RS0105835

146. Lysophospholipase L1 (2-acylglycerophosphoglycerol, n-C14:1), EC 3.1.1.5
   1-Acyl-sn-glycero-3-phosphoglycerol (n-C14:1) + Water => Glycerophosphoglycerol + proton + tetradecenoate (n-C14:1)  (cytoplasm)
   Genes: O5G_RS0105835 or O5G_RS0116050

147. Lysophospholipase L1 (2-acylglycerophosphoglycerol, n-C16:0), EC 3.1.1.5
   1-Acyl-sn-glycero-3-phosphoglycerol (n-C16:0) + Water => Glycerophosphoglycerol + proton + Hexadecanoate (n-C16:0)  (cytoplasm)
   Genes: O5G_RS0116050 or O5G_RS0105835

148. Lysophospholipase L1 (2-acylglycerophosphoglycerol, n-C16:1), EC 3.1.1.5
   1-Acyl-sn-glycero-3-phosphoglycerol (n-C16:1) + Water => Glycerophosphoglycerol + proton + Hexadecenoate (n-C16:1)  (cytoplasm)
   Genes: O5G_RS0116050 or O5G_RS0105835

149. Lysophospholipase L1 (2-acylglycerophosphoglycerol, n-C18:0), EC 3.1.1.5
   1-Acyl-sn-glycero-3-phosphoglycerol (n-C18:0) + Water => Glycerophosphoglycerol + proton + octadecanoate (n-C18:0)  (cytoplasm)
   Genes: O5G_RS0116050 or O5G_RS0105835

150. Lysophospholipase L1 (2-acylglycerophosphoglycerol, n-C18:1), EC 3.1.1.5
   1-Acyl-sn-glycero-3-phosphoglycerol (n-C18:1) + Water => Glycerophosphoglycerol + proton + octadecenoate (n-C18:1)  (cytoplasm)
   Genes: O5G_RS0116050 or O5G_RS0105835

151. Lysophospholipase L2 (2-acylglycerophosphotidate, n-C12:0), EC 3.1.1.5
   2-dodecanoyl-sn-glycerol 3-phosphate + Water => laurate + Glycerol 3-phosphate + 2 proton  (cytoplasm)
   Genes: O5G_RS0105835 or O5G_RS0116050

152. Lysophospholipase L2 (2-acylglycerophosphotidate, n-C14:0), EC 3.1.1.5
   2-tetradecanoyl-sn-glycerol 3-phosphate + Water => Glycerol 3-phosphate + 2 proton + tetradecanoate (n-C14:0)  (cytoplasm)
   Genes: O5G_RS0116050 or O5G_RS0105835

153. Lysophospholipase L2 (2-acylglycerophosphotidate, n-C14:1), EC 3.1.1.5
   2-tetradec-7-enoyl-sn-glycerol 3-phosphate + Water => Glycerol 3-phosphate + 2 proton + tetradecenoate (n-C14:1)  (cytoplasm)
   Genes: O5G_RS0105835 or O5G_RS0116050

154. Lysophospholipase L2 (2-acylglycerophosphotidate, n-C16:0), EC 3.1.1.5
   2-hexadecanoyl-sn-glycerol 3-phosphate + Water => Glycerol 3-phosphate + 2 proton + Hexadecanoate (n-C16:0)  (cytoplasm)
   Genes: O5G_RS0116050 or O5G_RS0105835

155. Lysophospholipase L2 (2-acylglycerophosphotidate, n-C16:1), EC 3.1.1.5
   2-hexadec-9-enoyl-sn-glycerol 3-phosphate + Water => Glycerol 3-phosphate + 2 proton + Hexadecenoate (n-C16:1)  (cytoplasm)
   Genes: O5G_RS0116050 or O5G_RS0105835

156. Lysophospholipase L2 (2-acylglycerophosphotidate, n-C18:0), EC 3.1.1.5
   2-octadecanoyl-sn-glycerol 3-phosphate + Water => Glycerol 3-phosphate + 2 proton + octadecanoate (n-C18:0)  (cytoplasm)
   Genes: O5G_RS0116050 or O5G_RS0105835

157. Lysophospholipase L2 (2-acylglycerophosphotidate, n-C18:1), EC 3.1.1.5
   2-octadec-11-enoyl-sn-glycerol 3-phosphate + Water => Glycerol 3-phosphate + 2 proton + octadecenoate (n-C18:1)  (cytoplasm)
   Genes: O5G_RS0105835 or O5G_RS0116050

158. Lysophospholipase L2 (2-acylglycerophosphoethanolamine, n-C12:0), EC 3.1.1.5
   2-Acyl-sn-glycero-3-phosphoethanolamine (n-C12:0) + Water => laurate + sn-Glycero-3-phosphoethanolamine + proton  (cytoplasm)
   Genes: O5G_RS0116050 or O5G_RS0105835

159. Lysophospholipase L2 (2-acylglycerophosphoethanolamine, n-C14:0), EC 3.1.1.5
   2-Acyl-sn-glycero-3-phosphoethanolamine (n-C14:0) + Water => sn-Glycero-3-phosphoethanolamine + proton + tetradecanoate (n-C14:0)  (cytoplasm)
   Genes: O5G_RS0116050 or O5G_RS0105835

160. Lysophospholipase L2 (2-acylglycerophosphoethanolamine, n-C14:1), EC 3.1.1.5
   2-Acyl-sn-glycero-3-phosphoethanolamine (n-C14:1) + Water => sn-Glycero-3-phosphoethanolamine + proton + tetradecenoate (n-C14:1)  (cytoplasm)
   Genes: O5G_RS0116050 or O5G_RS0105835

161. Lysophospholipase L2 (2-acylglycerophosphoethanolamine, n-C16:0), EC 3.1.1.5
   2-Acyl-sn-glycero-3-phosphoethanolamine (n-C16:0) + Water => sn-Glycero-3-phosphoethanolamine + proton + Hexadecanoate (n-C16:0)  (cytoplasm)
   Genes: O5G_RS0116050 or O5G_RS0105835

162. Lysophospholipase L2 (2-acylglycerophosphoethanolamine, n-C16:1), EC 3.1.1.5
   2-Acyl-sn-glycero-3-phosphoethanolamine (n-C16:1) + Water => sn-Glycero-3-phosphoethanolamine + proton + Hexadecenoate (n-C16:1)  (cytoplasm)
   Genes: O5G_RS0105835 or O5G_RS0116050

163. Lysophospholipase L2 (2-acylglycerophosphoethanolamine, n-C18:0), EC 3.1.1.5
   2-Acyl-sn-glycero-3-phosphoethanolamine (n-C18:0) + Water => sn-Glycero-3-phosphoethanolamine + proton + octadecanoate (n-C18:0)  (cytoplasm)
   Genes: O5G_RS0105835 or O5G_RS0116050

164. Lysophospholipase L2 (2-acylglycerophosphoethanolamine, n-C18:1), EC 3.1.1.5
   2-Acyl-sn-glycero-3-phosphoethanolamine (n-C18:1) + Water => sn-Glycero-3-phosphoethanolamine + proton + octadecenoate (n-C18:1)  (cytoplasm)
   Genes: O5G_RS0105835 or O5G_RS0116050

165. Lysophospholipase L2 (2-acylglycerophosphoglycerol, n-C12:0), EC 3.1.1.5
   2-Acyl-sn-glycero-3-phosphoglycerol (n-C12:0) + Water => laurate + Glycerophosphoglycerol + proton  (cytoplasm)
   Genes: O5G_RS0116050 or O5G_RS0105835

166. Lysophospholipase L2 (2-acylglycerophosphoglycerol, n-C14:0), EC 3.1.1.5
   2-Acyl-sn-glycero-3-phosphoglycerol (n-C14:0) + Water => Glycerophosphoglycerol + proton + tetradecanoate (n-C14:0)  (cytoplasm)
   Genes: O5G_RS0116050 or O5G_RS0105835

167. Lysophospholipase L2 (2-acylglycerophosphoglycerol, n-C14:1), EC 3.1.1.5
   2-Acyl-sn-glycero-3-phosphoglycerol (n-C14:1) + Water => Glycerophosphoglycerol + proton + tetradecenoate (n-C14:1)  (cytoplasm)
   Genes: O5G_RS0116050 or O5G_RS0105835

168. Lysophospholipase L2 (2-acylglycerophosphoglycerol, n-C16:0), EC 3.1.1.5
   2-Acyl-sn-glycero-3-phosphoglycerol (n-C16:0) + Water => Glycerophosphoglycerol + proton + Hexadecanoate (n-C16:0)  (cytoplasm)
   Genes: O5G_RS0105835 or O5G_RS0116050

169. Lysophospholipase L2 (2-acylglycerophosphoglycerol, n-C16:1), EC 3.1.1.5
   2-Acyl-sn-glycero-3-phosphoglycerol (n-C16:1) + Water => Glycerophosphoglycerol + proton + Hexadecenoate (n-C16:1)  (cytoplasm)
   Genes: O5G_RS0105835 or O5G_RS0116050

170. Lysophospholipase L2 (2-acylglycerophosphoglycerol, n-C18:0), EC 3.1.1.5
   2-Acyl-sn-glycero-3-phosphoglycerol (n-C18:0) + Water => Glycerophosphoglycerol + proton + octadecanoate (n-C18:0)  (cytoplasm)
   Genes: O5G_RS0116050 or O5G_RS0105835

171. Lysophospholipase L2 (2-acylglycerophosphoglycerol, n-C18:1), EC 3.1.1.5
   2-Acyl-sn-glycero-3-phosphoglycerol (n-C18:1) + Water => Glycerophosphoglycerol + proton + octadecenoate (n-C18:1)  (cytoplasm)
   Genes: O5G_RS0105835 or O5G_RS0116050